A KEGG organism pathway
Organism: Corynebacterium uberis (Prokaryotes > Bacteria > Actinomycetota > Corynebacterium)
Projected from a reference pathway through KEGG orthologs, so not all of it need apply to this organism.
Only part of this genome's gene assignments is listed here.

[Reaction sequence 1]
Step 1: L-Glutamyl-tRNA(Glu) => (S)-4-Amino-5-oxopentanoate. L-Glutamyl-tRNA(Glu) + NADPH + H+ <=> (S)-4-Amino-5-oxopentanoate + tRNA(Glu) + NADP+ (R04109, EC 1.2.1.70). Catalysed by glutamyl-tRNA reductase: LH390_01300.
Step 2: (S)-4-Amino-5-oxopentanoate => 5-Aminolevulinate. 5-Aminolevulinate <=> (S)-4-Amino-5-oxopentanoate (R02272, EC 5.4.3.8). Catalysed by glutamate-1-semialdehyde 2,1-aminomutase: hemL (LH390_01400).
Step 3: 5-Aminolevulinate => Porphobilinogen. 2 5-Aminolevulinate <=> Porphobilinogen + 2 H2O (R00036, EC 4.2.1.24). Catalysed by porphobilinogen synthase: hemB (LH390_01320).
Step 4: Porphobilinogen => Hydroxymethylbilane. 4 Porphobilinogen + H2O <=> Hydroxymethylbilane + 4 Ammonia (R00084, EC 2.5.1.61). Catalysed by hydroxymethylbilane synthase: hemC (LH390_01305).
Step 5: Hydroxymethylbilane => Uroporphyrinogen III. Hydroxymethylbilane <=> Uroporphyrinogen III + H2O (R03165, EC 4.2.1.75). Catalysed by uroporphyrinogen III methyltransferase / synthase: LH390_01315.
Step 6: Uroporphyrinogen III => Coproporphyrinogen III. Uroporphyrinogen III <=> Coproporphyrinogen III + 4 CO2 (R03197, EC 4.1.1.37). Catalysed by uroporphyrinogen decarboxylase: hemE (LH390_01340).
Step 7: Coproporphyrinogen III => Coproporphyrin III. Coproporphyrinogen III + 3 Oxygen <=> Coproporphyrin III + 3 Hydrogen peroxide (R04178, EC 1.3.3.15). Catalysed by protoporphyrinogen/coproporphyrinogen III oxidase: LH390_01345.
Step 8: Coproporphyrin III => Fe-coproporphyrin III. Fe-coproporphyrin III + 2 H+ <=> Coproporphyrin III + Fe2+ (R11329, EC 4.99.1.9). Catalysed by protoporphyrin/coproporphyrin ferrochelatase: LH390_05940.
Step 9: Fe-coproporphyrin III => Heme. Fe-coproporphyrin III + 2 Hydrogen peroxide <=> Heme + 2 CO2 + 4 H2O (R11522, EC 1.3.98.5). Catalysed by hydrogen peroxide-dependent heme synthase: LH390_06520.

[Reaction sequence 2 (genes listed for only part of it)]
Step 1: GTP => Formamidopyrimidine nucleoside triphosphate. GTP + H2O <=> Formamidopyrimidine nucleoside triphosphate (R00428, EC 3.5.4.16). Catalysed by GTP cyclohydrolase IA: folE (LH390_10045).
Step 2: Formamidopyrimidine nucleoside triphosphate => 2,5-Diaminopyrimidine nucleoside triphosphate. Formamidopyrimidine nucleoside triphosphate + H2O <=> 2,5-Diaminopyrimidine nucleoside triphosphate + Formate (R05046, EC 3.5.4.16). Catalysed by GTP cyclohydrolase IA: folE.
Step 3: 2,5-Diaminopyrimidine nucleoside triphosphate <=> 2,5-Diamino-6-(5'-triphosphoryl-3',4'-trihydroxy-2'-oxopentyl)-amino-4-oxopyrimidine (R05048, EC 3.5.4.16). Catalysed by GTP cyclohydrolase IA: folE.
Step 4: 2,5-Diamino-6-(5'-triphosphoryl-3',4'-trihydroxy-2'-oxopentyl)-amino-4-oxopyrimidine => 7,8-Dihydroneopterin 3'-triphosphate. 7,8-Dihydroneopterin 3'-triphosphate + H2O <=> 2,5-Diamino-6-(5'-triphosphoryl-3',4'-trihydroxy-2'-oxopentyl)-amino-4-oxopyrimidine (R04639, EC 3.5.4.16). Catalysed by GTP cyclohydrolase IA: folE.
Step 5: 7,8-Dihydroneopterin 3'-triphosphate => Dihydroneopterin phosphate. Reaction R04638.
Step 6: Dihydroneopterin phosphate => 7,8-Dihydroneopterin. Reaction R04621.
- Alternative to steps 5-6: 7,8-Dihydroneopterin 3'-triphosphate => 7,8-Dihydroneopterin. 7,8-Dihydroneopterin 3'-triphosphate + 3 H2O <=> 7,8-Dihydroneopterin + 3 Orthophosphate (R04620, EC 3.1.3.1). Catalysed by alkaline phosphatase D: LH390_10620.
Step 7: 7,8-Dihydroneopterin => 6-(Hydroxymethyl)-7,8-dihydropterin. 7,8-Dihydroneopterin <=> Glycolaldehyde + 6-(Hydroxymethyl)-7,8-dihydropterin (R03504, EC 4.1.2.25). Catalysed by 7,8-dihydroneopterin aldolase/epimerase/oxygenase: folB (LH390_10035).
Step 8: 6-(Hydroxymethyl)-7,8-dihydropterin => 6-Hydroxymethyl-7,8-dihydropterin diphosphate. ATP + 6-(Hydroxymethyl)-7,8-dihydropterin <=> AMP + 6-Hydroxymethyl-7,8-dihydropterin diphosphate (R03503, EC 2.7.6.3). Catalysed by 2-amino-4-hydroxy-6-hydroxymethyldihydropteridine diphosphokinase: folK (LH390_10030).
Step 9: From the product of step 7: 6-(Hydroxymethyl)-7,8-dihydropterin => Dihydropteroate. 6-(Hydroxymethyl)-7,8-dihydropterin + 4-Aminobenzoate <=> Dihydropteroate + H2O (R03066, EC 2.5.1.15). Catalysed by dihydropteroate synthase: folP (LH390_04285), folP (LH390_10040).
Step 10: From the product of step 8: 6-Hydroxymethyl-7,8-dihydropterin diphosphate => Dihydropteroate. 6-Hydroxymethyl-7,8-dihydropterin diphosphate + 4-Aminobenzoate <=> Diphosphate + Dihydropteroate (R03067, EC 2.5.1.15). Catalysed by dihydropteroate synthase: folP.
Step 11: Dihydropteroate => Dihydrofolate. ATP + Dihydropteroate + L-Glutamate <=> ADP + Orthophosphate + Dihydrofolate (R02237, EC 6.3.2.12, 6.3.2.17). Catalysed by dihydrofolate synthase / folylpolyglutamate synthase: LH390_08585.
Step 12: Dihydrofolate <=> Tetrahydrofolate. Tetrahydrofolate + NAD+ <=> Dihydrofolate + NADH + H+ (R00936, EC 1.5.1.3). Catalysed by dihydrofolate reductase: LH390_03210. Alternatively: Tetrahydrofolate + NADP+ <=> Dihydrofolate + NADPH + H+ (R00939, EC 1.5.1.3). Catalysed by dihydrofolate reductase: LH390_03210.

[Reaction sequence 3]
Step 1: UMP <=> UDP. ATP + UMP <=> ADP + UDP (R00158, EC 2.7.4.22). Catalysed by uridylate kinase: pyrH (LH390_07060).
Step 2: UDP <=> UTP. ATP + UDP <=> ADP + UTP (R00156, EC 2.7.4.6). Catalysed by nucleoside-diphosphate kinase: ndk (LH390_08570).
Step 3: UTP => CTP. ATP + UTP + Ammonia <=> ADP + Orthophosphate + CTP (R00571, EC 6.3.4.2). Catalysed by CTP synthase: LH390_05495. Alternatively: ATP + UTP + L-Glutamine + H2O <=> ADP + Orthophosphate + CTP + L-Glutamate (R00573, EC 6.3.4.2). Catalysed by CTP synthase: LH390_05495.
Step 4: CTP <=> CDP. ATP + CDP <=> ADP + CTP (R00570, EC 2.7.4.6). Catalysed by nucleoside-diphosphate kinase: ndk.

[Reaction sequence 4]
Step 1: Pantothenate => D-4'-Phosphopantothenate. ATP + Pantothenate <=> ADP + D-4'-Phosphopantothenate (R03018, EC 2.7.1.33). Catalysed by type I pantothenate kinase: coaA (LH390_03885).
Step 2: D-4'-Phosphopantothenate => (R)-4'-Phosphopantothenoyl-L-cysteine. CTP + D-4'-Phosphopantothenate + L-Cysteine <=> CMP + Diphosphate + (R)-4'-Phosphopantothenoyl-L-cysteine (R04231, EC 6.3.2.5). Catalysed by phosphopantothenoylcysteine decarboxylase / phosphopantothenate---cysteine ligase: coaBC (LH390_06200).
Step 3: (R)-4'-Phosphopantothenoyl-L-cysteine => Pantetheine 4'-phosphate. (R)-4'-Phosphopantothenoyl-L-cysteine <=> Pantetheine 4'-phosphate + CO2 (R03269, EC 4.1.1.36). Catalysed by phosphopantothenoylcysteine decarboxylase / phosphopantothenate---cysteine ligase: coaBC.
Step 4: Pantetheine 4'-phosphate => Dephospho-CoA. ATP + Pantetheine 4'-phosphate <=> Diphosphate + Dephospho-CoA (R03035, EC 2.7.7.3). Catalysed by pantetheine-phosphate adenylyltransferase: coaD (LH390_05215).
Step 5: Dephospho-CoA => CoA. ATP + Dephospho-CoA <=> ADP + CoA (R00130, EC 2.7.1.24). Catalysed by dephospho-CoA kinase: coaE (LH390_05260).

[Reaction sequence 5]
Step 1: IMP => N6-(1,2-Dicarboxyethyl)-AMP. GTP + IMP + L-Aspartate <=> GDP + Orthophosphate + N6-(1,2-Dicarboxyethyl)-AMP (R01135, EC 6.3.4.4). Catalysed by adenylosuccinate synthase: LH390_10400.
Step 2: N6-(1,2-Dicarboxyethyl)-AMP => AMP. N6-(1,2-Dicarboxyethyl)-AMP <=> Fumarate + AMP (R01083, EC 4.3.2.2). Catalysed by adenylosuccinate lyase: purB (LH390_09660).
Step 3: AMP => ADP. ATP + AMP <=> 2 ADP (R00127, EC 2.7.4.3). Catalysed by adenylate kinase: LH390_02035.
Step 4: ADP => ATP. ATP + NDP <=> ADP + Nucleoside triphosphate (R00331, EC 2.7.4.6). Catalysed by nucleoside-diphosphate kinase: ndk.

[Reaction sequence 6]
Step 1: Tetrahydrofolate => 5,10-Methylenetetrahydrofolate. 5,10-Methylenetetrahydrofolate + Glycine + H2O <=> Tetrahydrofolate + L-Serine (R00945, EC 2.1.2.1). Catalysed by glycine hydroxymethyltransferase: LH390_03890.
Step 2: 5,10-Methylenetetrahydrofolate <=> 5,10-Methenyltetrahydrofolate. 5,10-Methylenetetrahydrofolate + NADP+ <=> 5,10-Methenyltetrahydrofolate + NADPH (R01220, EC 1.5.1.5). Catalysed by methylenetetrahydrofolate dehydrogenase (NADP+) / methenyltetrahydrofolate cyclohydrolase: LH390_02475.
Step 3: 5,10-Methenyltetrahydrofolate <=> 10-Formyltetrahydrofolate. 5,10-Methenyltetrahydrofolate + H2O <=> 10-Formyltetrahydrofolate + H+ (R01655, EC 3.5.4.9). Catalysed by methylenetetrahydrofolate dehydrogenase (NADP+) / methenyltetrahydrofolate cyclohydrolase: LH390_02475.
Step 4: 10-Formyltetrahydrofolate => Tetrahydrofolate. Tetrahydrofolate + Formate + ATP <=> ADP + Orthophosphate + 10-Formyltetrahydrofolate (R00943, EC 6.3.4.3). Catalysed by formate--tetrahydrofolate ligase: LH390_05835.

[Reaction sequence 7]
Step 1: Octanoyl-[acp] => [Lipoyl-carrier protein E2]-N6-octanoyl-L-lysine. Octanoyl-[acp] + Lipoyl-carrier protein E2 <=> [Lipoyl-carrier protein E2]-N6-octanoyl-L-lysine + Acyl-carrier protein (R12427, EC 2.3.1.181). Catalysed by lipoyl(octanoyl) transferase: lipB (LH390_07835).
Step 2: [Lipoyl-carrier protein E2]-N6-octanoyl-L-lysine => Enzyme N6-(dihydrolipoyl)lysine. [Lipoyl-carrier protein E2]-N6-octanoyl-L-lysine + [Fe-S] cluster scaffold protein carrying a [4Fe-4S]2+ cluster + 2 S-Adenosyl-L-methionine + 2 Reduced [2Fe-2S] ferredoxin + 8 H+ <=> Enzyme N6-(dihydrolipoyl)lysine + [Fe-S] cluster scaffold protein + 2 Hydrogen sulfide + 4 Fe2+ + 2 L-Methionine + 2 5'-Deoxyadenosine + 2 Oxidized [2Fe-2S] ferredoxin (R12423, EC 2.8.1.8). Catalysed by lipoyl synthase: lipA (LH390_07840).
Step 3: From the substrate of step 1: Octanoyl-[acp] => [Glycine cleavage system H]-N6-octanoyl-L-lysine. Octanoyl-[acp] + Glycine cleavage system H <=> [Glycine cleavage system H]-N6-octanoyl-L-lysine + Acyl-carrier protein (R12428, EC 2.3.1.181). Catalysed by lipoyl(octanoyl) transferase: lipB.
Step 4: [Glycine cleavage system H]-N6-octanoyl-L-lysine => Dihydrolipoylprotein. [Glycine cleavage system H]-N6-octanoyl-L-lysine + [Fe-S] cluster scaffold protein carrying a [4Fe-4S]2+ cluster + 2 S-Adenosyl-L-methionine + 2 Reduced [2Fe-2S] ferredoxin + 8 H+ <=> Dihydrolipoylprotein + [Fe-S] cluster scaffold protein + 2 Hydrogen sulfide + 4 Fe2+ + 2 L-Methionine + 2 5'-Deoxyadenosine + 2 Oxidized [2Fe-2S] ferredoxin (R12424, EC 2.8.1.8). Catalysed by lipoyl synthase: lipA.

[Reaction sequence 8 (genes listed for only part of it)]
Step 1: L-Glutamate => L-Glutamyl-tRNA(Glu). tRNA(Glu) + L-Glutamate + ATP <=> L-Glutamyl-tRNA(Glu) + Diphosphate + AMP (R05578, EC 6.1.1.17). Catalysed by glutamyl-tRNA synthetase: gluQRS (LH390_00700), gltX (LH390_05115).
Step 2: L-Glutamyl-tRNA(Glu) => (S)-4-Amino-5-oxopentanoate. Reaction R04109 (LH390_01300), as in step 1 of reaction sequence 1.
Step 3: (S)-4-Amino-5-oxopentanoate => 5-Aminolevulinate. Reaction R02272 (hemL), as in step 2 of reaction sequence 1.
Step 4: 5-Aminolevulinate => Porphobilinogen. Reaction R00036 (hemB), as in step 3 of reaction sequence 1.
Step 5: Porphobilinogen => Hydroxymethylbilane. Reaction R00084 (hemC), as in step 4 of reaction sequence 1.
Step 6: Hydroxymethylbilane => Uroporphyrinogen III. Reaction R03165 (LH390_01315), as in step 5 of reaction sequence 1.
Step 7: Uroporphyrinogen III => Coproporphyrinogen III. Reaction R03197 (hemE), as in step 6 of reaction sequence 1.
Step 8: Coproporphyrinogen III => Protoporphyrinogen IX. Reaction R03220 or R06895.
Step 9: Protoporphyrinogen IX => Protoporphyrin. Protoporphyrinogen IX + 3 Oxygen <=> Protoporphyrin + 3 Hydrogen peroxide (R03222, EC 1.3.3.4). Catalysed by protoporphyrinogen/coproporphyrinogen III oxidase: LH390_01345.
Step 10: Protoporphyrin => Heme. Protoporphyrin + Fe2+ <=> Heme + 2 H+ (R00310, EC 4.98.1.1). Catalysed by protoporphyrin/coproporphyrin ferrochelatase: LH390_05940.

[Reaction sequence 9 (genes listed for only part of it)]
Step 1: GTP => 2,5-Diamino-6-(5-phospho-D-ribosylamino)pyrimidin-4(3H)-one. GTP + 4 H2O <=> Formate + 2,5-Diamino-6-(5-phospho-D-ribosylamino)pyrimidin-4(3H)-one + 2 Orthophosphate (R00425, EC 3.5.4.25). Catalysed by 3,4-dihydroxy 2-butanone 4-phosphate synthase / GTP cyclohydrolase II: LH390_06155.
Step 2: 2,5-Diamino-6-(5-phospho-D-ribosylamino)pyrimidin-4(3H)-one => 5-Amino-6-(5'-phosphoribosylamino)uracil. 2,5-Diamino-6-(5-phospho-D-ribosylamino)pyrimidin-4(3H)-one + H2O <=> 5-Amino-6-(5'-phosphoribosylamino)uracil + Ammonia (R03459, EC 3.5.4.26). Catalysed by diaminohydroxyphosphoribosylaminopyrimidine deaminase / 5-amino-6-(5-phosphoribosylamino)uracil reductase: ribD (LH390_06165).
Step 3: 5-Amino-6-(5'-phosphoribosylamino)uracil => 5-Amino-6-(5'-phospho-D-ribitylamino)uracil. 5-Amino-6-(5'-phospho-D-ribitylamino)uracil + NADP+ <=> 5-Amino-6-(5'-phosphoribosylamino)uracil + NADPH + H+ (R03458, EC 1.1.1.193). Catalysed by diaminohydroxyphosphoribosylaminopyrimidine deaminase / 5-amino-6-(5-phosphoribosylamino)uracil reductase: ribD.
Step 4: 5-Amino-6-(5'-phospho-D-ribitylamino)uracil => 5-Amino-6-(1-D-ribitylamino)uracil. Reaction R07280.
Step 5: New starting compound: D-Ribulose 5-phosphate => L-3,4-Dihydroxybutan-2-one 4-phosphate. D-Ribulose 5-phosphate <=> L-3,4-Dihydroxybutan-2-one 4-phosphate + Formate (R07281, EC 4.1.99.12). Catalysed by 3,4-dihydroxy 2-butanone 4-phosphate synthase / GTP cyclohydrolase II: LH390_06155.
Step 6: 5-Amino-6-(1-D-ribitylamino)uracil + L-3,4-Dihydroxybutan-2-one 4-phosphate => 6,7-Dimethyl-8-(D-ribityl)lumazine. 5-Amino-6-(1-D-ribitylamino)uracil + L-3,4-Dihydroxybutan-2-one 4-phosphate <=> 6,7-Dimethyl-8-(D-ribityl)lumazine + 2 H2O + Orthophosphate (R04457, EC 2.5.1.78). Catalysed by 6,7-dimethyl-8-ribityllumazine synthase: ribH (LH390_06150).
Step 7: 6,7-Dimethyl-8-(D-ribityl)lumazine => Riboflavin. 2 6,7-Dimethyl-8-(D-ribityl)lumazine <=> Riboflavin + 5-Amino-6-(1-D-ribitylamino)uracil (R00066, EC 2.5.1.9). Catalysed by riboflavin synthase: LH390_06160.
Step 8: Riboflavin => FMN. ATP + Riboflavin <=> ADP + FMN (R00549, EC 2.7.1.26). Catalysed by riboflavin kinase / FMN adenylyltransferase: LH390_06855.
Step 9: FMN => FAD. ATP + FMN <=> Diphosphate + FAD (R00161, EC 2.7.7.2). Catalysed by riboflavin kinase / FMN adenylyltransferase: LH390_06855.

[Reaction sequence 10]
Step 1: L-Glutamine => Carbamoyl phosphate. 2 ATP + L-Glutamine + HCO3- + H2O <=> 2 ADP + Orthophosphate + L-Glutamate + Carbamoyl phosphate (R00575, EC 6.3.5.5). Catalysed by carbamoyl-phosphate synthase large subunit: carB (LH390_06225); carbamoyl-phosphate synthase small subunit: carA (LH390_06230).
Step 2: Carbamoyl phosphate => N-Carbamoyl-L-aspartate. Carbamoyl phosphate + L-Aspartate <=> Orthophosphate + N-Carbamoyl-L-aspartate (R01397, EC 2.1.3.2). Catalysed by aspartate carbamoyltransferase catalytic subunit: LH390_09950.
Step 3: N-Carbamoyl-L-aspartate => (S)-Dihydroorotate. (S)-Dihydroorotate + H2O <=> N-Carbamoyl-L-aspartate (R01993, EC 3.5.2.3). Catalysed by dihydroorotase: LH390_09955.
Step 4: (S)-Dihydroorotate => Orotate. (S)-Dihydroorotate + Quinone <=> Orotate + Hydroquinone (R01868, EC 1.3.5.2). Catalysed by dihydroorotate dehydrogenase: LH390_05890.
Step 5: Orotate + 5-Phospho-alpha-D-ribose 1-diphosphate => Orotidine 5'-phosphate. Orotidine 5'-phosphate + Diphosphate <=> Orotate + 5-Phospho-alpha-D-ribose 1-diphosphate (R01870, EC 2.4.2.10). Catalysed by orotate phosphoribosyltransferase: pyrE (LH390_10460).
Step 6: Orotidine 5'-phosphate => UMP. Orotidine 5'-phosphate <=> UMP + CO2 (R00965, EC 4.1.1.23). Catalysed by orotidine-5'-phosphate decarboxylase: pyrF (LH390_06220).

[Reaction sequence 11 (genes listed for only part of it)]
Step 1: Chorismate <=> Isochorismate. Reaction R01717.
Step 2: Isochorismate => 2-Succinyl-5-enolpyruvyl-6-hydroxy-3-cyclohexene-1-carboxylate. Isochorismate + 2-Oxoglutarate <=> 2-Succinyl-5-enolpyruvyl-6-hydroxy-3-cyclohexene-1-carboxylate + CO2 (R08165, EC 2.2.1.9). Catalysed by 2-succinyl-5-enolpyruvyl-6-hydroxy-3-cyclohexene-1-carboxylate synthase: menD (LH390_01580).
Step 3: 2-Succinyl-5-enolpyruvyl-6-hydroxy-3-cyclohexene-1-carboxylate => (1R,6R)-6-Hydroxy-2-succinylcyclohexa-2,4-diene-1-carboxylate. Reaction R08166.
Step 4: (1R,6R)-6-Hydroxy-2-succinylcyclohexa-2,4-diene-1-carboxylate => 2-Succinylbenzoate. 2-Succinylbenzoate + H2O <=> (1R,6R)-6-Hydroxy-2-succinylcyclohexa-2,4-diene-1-carboxylate (R04031, EC 4.2.1.113). Catalysed by o-succinylbenzoate synthase: LH390_01545.
Step 5: 2-Succinylbenzoate => 2-Succinylbenzoyl-CoA. ATP + 2-Succinylbenzoate + CoA <=> AMP + Diphosphate + 2-Succinylbenzoyl-CoA (R04030, EC 6.2.1.26). Catalysed by o-succinylbenzoate---CoA ligase: menE (LH390_01495).
Step 6: 2-Succinylbenzoyl-CoA => 1,4-Dihydroxy-2-naphthoyl-CoA. 2-Succinylbenzoyl-CoA <=> 1,4-Dihydroxy-2-naphthoyl-CoA + H2O (R07263, EC 4.1.3.36). Catalysed by naphthoate synthase: LH390_01540.
Step 7: 1,4-Dihydroxy-2-naphthoyl-CoA => 1,4-Dihydroxy-2-naphthoate. Reaction R07262.
Step 8: 1,4-Dihydroxy-2-naphthoate + all-trans-Polyprenyl diphosphate => Demethylmenaquinol. all-trans-Polyprenyl diphosphate + 1,4-Dihydroxy-2-naphthoate <=> Demethylmenaquinol + Diphosphate + CO2 (R10757, EC 2.5.1.74). Catalysed by 1,4-dihydroxy-2-naphthoate polyprenyltransferase: LH390_01485.
Step 9: Demethylmenaquinol => Menaquinol. Demethylmenaquinol + S-Adenosyl-L-methionine <=> Menaquinol + S-Adenosyl-L-homocysteine (R09736, EC 2.1.1.163). Catalysed by demethylmenaquinone methyltransferase / 2-methoxy-6-polyprenyl-1,4-benzoquinol methylase: LH390_01595.

[Reaction sequence 12 (genes listed for only part of it)]
Step 1: Sulfur-carrier protein => Adenylyl-[sulfur-carrier protein]. Reaction R07459.
Step 2: Adenylyl-[sulfur-carrier protein] => Thiocarboxy-[sulfur-carrier protein]. Reaction R07461.
Step 3: New starting compound: Glycine => Iminoglycine. Glycine + Oxygen <=> Iminoglycine + Hydrogen peroxide (R07463, EC 1.4.3.19). Catalysed by glycine oxidase: thiO (LH390_07135).
Step 4: 1-Deoxy-D-xylulose 5-phosphate + Iminoglycine + Thiocarboxy-[sulfur-carrier protein] => 2-[(2R,5Z)-2-Carboxy-4-methylthiazol-5(2H)-ylidene]ethyl phosphate. 1-Deoxy-D-xylulose 5-phosphate + Iminoglycine + Thiocarboxy-[sulfur-carrier protein] <=> 2-[(2R,5Z)-2-Carboxy-4-methylthiazol-5(2H)-ylidene]ethyl phosphate + Sulfur-carrier protein + 2 H2O (R10247, EC 2.8.1.10). Catalysed by thiazole synthase: LH390_07145.
Step 5: 2-[(2R,5Z)-2-Carboxy-4-methylthiazol-5(2H)-ylidene]ethyl phosphate => 2-(2-Carboxy-4-methylthiazol-5-yl)ethyl phosphate. Reaction R09977.
Step 6: New starting compound: Aminoimidazole ribotide => 4-Amino-2-methyl-5-(phosphooxymethyl)pyrimidine. Aminoimidazole ribotide + S-Adenosyl-L-methionine <=> 4-Amino-2-methyl-5-(phosphooxymethyl)pyrimidine + 5'-Deoxyadenosine + L-Methionine + Formate + CO (R03472, EC 4.1.99.17). Catalysed by phosphomethylpyrimidine synthase: thiC (LH390_07125).
Step 7: 4-Amino-2-methyl-5-(phosphooxymethyl)pyrimidine => 4-Amino-5-hydroxymethyl-2-methylpyrimidine diphosphate. ATP + 4-Amino-2-methyl-5-(phosphooxymethyl)pyrimidine <=> ADP + 4-Amino-5-hydroxymethyl-2-methylpyrimidine diphosphate (R04509, EC 2.7.4.7). Catalysed by hydroxymethylpyrimidine kinase / phosphomethylpyrimidine kinase / thiamine-phosphate diphosphorylase: LH390_05670.
Step 8: 4-Amino-5-hydroxymethyl-2-methylpyrimidine diphosphate + 2-(2-Carboxy-4-methylthiazol-5-yl)ethyl phosphate => Thiamin monophosphate. 4-Amino-5-hydroxymethyl-2-methylpyrimidine diphosphate + 2-(2-Carboxy-4-methylthiazol-5-yl)ethyl phosphate <=> Thiamin monophosphate + Diphosphate + CO2 (R10712, EC 2.5.1.3). Catalysed by thiamine-phosphate pyrophosphorylase: LH390_07130; hydroxymethylpyrimidine kinase / phosphomethylpyrimidine kinase / thiamine-phosphate diphosphorylase: LH390_05670.
Step 9: Thiamin monophosphate => Thiamin diphosphate. ATP + Thiamin monophosphate <=> ADP + Thiamin diphosphate (R00617, EC 2.7.4.16). Catalysed by thiamine-monophosphate kinase: LH390_05190.

[Reaction sequence 13 (genes listed for only part of it)]
Step 1: GTP => (8S)-3',8-Cyclo-7,8-dihydroguanosine 5'-triphosphate. GTP + S-Adenosyl-L-methionine + Reduced acceptor <=> (8S)-3',8-Cyclo-7,8-dihydroguanosine 5'-triphosphate + 5'-Deoxyadenosine + L-Methionine + Acceptor (R09394, EC 4.1.99.22). Catalysed by GTP 3',8-cyclase: moaA (LH390_04610).
Step 2: (8S)-3',8-Cyclo-7,8-dihydroguanosine 5'-triphosphate => Precursor Z. (8S)-3',8-Cyclo-7,8-dihydroguanosine 5'-triphosphate + H2O <=> Precursor Z + Diphosphate (R11372, EC 4.6.1.17). Catalysed by cyclic pyranopterin monophosphate synthase: moaC (LH390_04600).
Step 3: Precursor Z => Molybdopterin. Precursor Z + 2 Thiocarboxy-[sulfur-carrier protein] <=> Molybdopterin + 2 Sulfur-carrier protein (R09395, EC 2.8.1.12). Catalysed by molybdopterin synthase catalytic subunit: LH390_04585.
Step 4: Molybdopterin => Adenylated molybdopterin. Reaction R09726.
Step 5: Adenylated molybdopterin => Molybdoenzyme molybdenum cofactor. Adenylated molybdopterin + Molybdate <=> Molybdoenzyme molybdenum cofactor + AMP + H2O (R09735, EC 2.10.1.1). Catalysed by molybdopterin molybdotransferase: LH390_03360, LH390_04575, LH390_04605.

[Reaction sequence 14 (genes listed for only part of it)]
Step 1: L-Valine <=> 3-Methyl-2-oxobutanoic acid. L-Valine + 2-Oxoglutarate <=> 3-Methyl-2-oxobutanoic acid + L-Glutamate (R01214, EC 2.6.1.42). Catalysed by branched-chain amino acid aminotransferase: LH390_07800.
Step 2: 3-Methyl-2-oxobutanoic acid => 2-Dehydropantoate. 5,10-Methylenetetrahydrofolate + 3-Methyl-2-oxobutanoic acid + H2O <=> Tetrahydrofolate + 2-Dehydropantoate (R01226, EC 2.1.2.11). Catalysed by 3-methyl-2-oxobutanoate hydroxymethyltransferase: panB (LH390_08490).
Step 3: 2-Dehydropantoate => (R)-Pantoate. Reaction R02472.
Step 4: New starting compound: L-Aspartate => beta-Alanine. Reaction R00489.
Step 5: (R)-Pantoate + beta-Alanine => Pantothenate. ATP + (R)-Pantoate + beta-Alanine <=> AMP + Diphosphate + Pantothenate (R02473, EC 6.3.2.1). Catalysed by pantoate--beta-alanine ligase: panC (LH390_08495), LH390_10010.

[Further reactions]
- Uroporphyrinogen III => Precorrin 2. 2 S-Adenosyl-L-methionine + Uroporphyrinogen III <=> 2 S-Adenosyl-L-homocysteine + Precorrin 2 (R03194, EC 2.1.1.107). Catalysed by uroporphyrin-III C-methyltransferase: cobA (LH390_06965); uroporphyrinogen III methyltransferase / synthase: LH390_01315.
- Sirohydrochlorin => Cobalt-sirohydrochlorin. Sirohydrochlorin + Cobalt ion <=> Cobalt-sirohydrochlorin + 2 H+ (R05807, EC 4.99.1.3). Catalysed by sirohydrochlorin cobaltochelatase: LH390_10585.
- 2-Methoxy-6-all-trans-polyprenyl-1,4-benzoquinol => 5-Methoxy-2-methyl-3-(all-trans-polyprenyl)benzene-1,4-diol. S-Adenosyl-L-methionine + 2-Methoxy-6-all-trans-polyprenyl-1,4-benzoquinol <=> S-Adenosyl-L-homocysteine + 5-Methoxy-2-methyl-3-(all-trans-polyprenyl)benzene-1,4-diol (R09737, EC 2.1.1.201). Catalysed by demethylmenaquinone methyltransferase / 2-methoxy-6-polyprenyl-1,4-benzoquinol methylase: LH390_01595.
- Dimethylbenzimidazole => N1-(5-Phospho-alpha-D-ribosyl)-5,6-dimethylbenzimidazole. Nicotinate D-ribonucleotide + Dimethylbenzimidazole <=> Nicotinate + N1-(5-Phospho-alpha-D-ribosyl)-5,6-dimethylbenzimidazole + H+ (R04148, EC 2.4.2.21). Catalysed by nicotinate-nucleotide--dimethylbenzimidazole phosphoribosyltransferase: LH390_07795.
- N1-(5-Phospho-alpha-D-ribosyl)-5,6-dimethylbenzimidazole => alpha-Ribazole. N1-(5-Phospho-alpha-D-ribosyl)-5,6-dimethylbenzimidazole + H2O <=> alpha-Ribazole + Orthophosphate (R04594, EC 3.1.3.73). Catalysed by ribonuclease H / adenosylcobalamin/alpha-ribazole phosphatase: LH390_07955.
- Nicotinate D-ribonucleotide => Deamino-NAD+. ATP + Nicotinate D-ribonucleotide <=> Diphosphate + Deamino-NAD+ (R03005, EC 2.7.7.18). Catalysed by nicotinate-nucleotide adenylyltransferase: nadD (LH390_08460).
- Deamino-NAD+ => NAD+. ATP + Deamino-NAD+ + Ammonia <=> AMP + Diphosphate + NAD+ (R00189, EC 6.3.1.5). Catalysed by NAD+ synthase: nadE (LH390_09340).
- D-Fructose 6-phosphate => D-Mannose 6-phosphate. D-Mannose 6-phosphate <=> D-Fructose 6-phosphate (R00772, EC 5.3.1.8). Catalysed by mannose-6-phosphate isomerase: manA (LH390_02770).
- D-Mannose 1-phosphate => GDP-mannose. GTP + D-Mannose 1-phosphate <=> Diphosphate + GDP-mannose (R00885, EC 2.7.7.13). Catalysed by mannose-1-phosphate guanylyltransferase: LH390_02740.
- D-Glucose 1-phosphate => UDP-glucose. UTP + D-Glucose 1-phosphate <=> Diphosphate + UDP-glucose (R00289, EC 2.7.7.9). Catalysed by UTP--glucose-1-phosphate uridylyltransferase: LH390_03355.
- UDP-glucose => UDP-glucuronate. UDP-glucose + H2O + 2 NAD+ <=> UDP-glucuronate + 2 NADH + 2 H+ (R00286, EC 1.1.1.22). Catalysed by UDPglucose 6-dehydrogenase: LH390_10675.
- beta-D-Glucuronoside => D-Glucuronate. H2O + beta-D-Glucuronoside <=> D-Glucuronate + Alcohol (R01478, EC 3.2.1.31). Catalysed by beta-glucuronidase: uidA (LH390_09150).
- 2-Oxo-3-hydroxy-4-phosphobutanoate <=> O-Phospho-4-hydroxy-L-threonine. O-Phospho-4-hydroxy-L-threonine + 2-Oxoglutarate <=> 2-Oxo-3-hydroxy-4-phosphobutanoate + L-Glutamate (R05085, EC 2.6.1.52). Catalysed by phosphoserine aminotransferase: serC (LH390_03170).
- Dethiobiotin => Biotin. Dethiobiotin + Sulfur donor + 2 S-Adenosyl-L-methionine + 2 e- + 2 H+ <=> Biotin + 2 L-Methionine + 2 5'-Deoxyadenosine (R01078, EC 2.8.1.6). Catalysed by biotin synthase: bioB (LH390_00200).
- D-Ribose 5-phosphate + D-Glyceraldehyde 3-phosphate + L-Glutamine => Pyridoxal phosphate. D-Ribose 5-phosphate + D-Glyceraldehyde 3-phosphate + L-Glutamine <=> Pyridoxal phosphate + L-Glutamate + 3 H2O + Orthophosphate (R10089, EC 4.3.3.6). Catalysed by pyridoxal 5'-phosphate synthase pdxS subunit: pdxS (LH390_08625); pyridoxal 5'-phosphate synthase pdxT subunit: pdxT (LH390_08630).
- Chorismate => 4-Amino-4-deoxychorismate. Chorismate + L-Glutamine <=> 4-Amino-4-deoxychorismate + L-Glutamate (R01716, EC 2.6.1.85). Catalysed by para-aminobenzoate synthetase: LH390_09650.
- 4-Amino-4-deoxychorismate => 4-Aminobenzoate. 4-Amino-4-deoxychorismate <=> 4-Aminobenzoate + Pyruvate (R05553, EC 4.1.3.38). Catalysed by 4-amino-4-deoxychorismate lyase: LH390_09535.
- Heme => Heme O. Heme + H2O + trans,trans-Farnesyl diphosphate <=> Heme O + Diphosphate (R07411, EC 2.5.1.141). Catalysed by heme o synthase: LH390_06070.
- Heme O => Heme A. Heme O + H2O + 2 Acceptor <=> Heme A + 2 Reduced acceptor (R07412, EC 1.17.99.9). Catalysed by heme a synthase: LH390_06065.
- GTP => 7,8-Dihydroneopterin 3'-triphosphate. GTP + H2O <=> 7,8-Dihydroneopterin 3'-triphosphate + Formate (R00424, EC 3.5.4.16). Catalysed by GTP cyclohydrolase IA: folE.
- 4-Methyl-5-(2-phosphooxyethyl)thiazole + 4-Amino-5-hydroxymethyl-2-methylpyrimidine diphosphate => Thiamin monophosphate. 4-Amino-5-hydroxymethyl-2-methylpyrimidine diphosphate + 4-Methyl-5-(2-phosphooxyethyl)thiazole <=> Diphosphate + Thiamin monophosphate (R03223, EC 2.5.1.3). Catalysed by thiamine-phosphate pyrophosphorylase: LH390_07130; hydroxymethylpyrimidine kinase / phosphomethylpyrimidine kinase / thiamine-phosphate diphosphorylase: LH390_05670.
- NAD+ => NADP+. ATP + NAD+ <=> ADP + NADP+ (R00104, EC 2.7.1.23). Catalysed by NAD+ kinase: LH390_05475.
- Dihydrofolate <=> Folate. Dihydrofolate + NAD+ <=> Folate + NADH + H+ (R02235, EC 1.5.1.3). Catalysed by dihydrofolate reductase: LH390_03210.
- Folate => Tetrahydrofolate. Tetrahydrofolate + 2 NAD+ <=> Folate + 2 NADH + 2 H+ (R00937, EC 1.5.1.3). Catalysed by dihydrofolate reductase: LH390_03210.
- Tetrahydrofolate <=> THF-L-glutamate. ATP + Tetrahydrofolate + L-Glutamate <=> ADP + Orthophosphate + THF-L-glutamate (R00942, EC 6.3.2.17). Catalysed by dihydrofolate synthase / folylpolyglutamate synthase: LH390_08585.
- Folate => Tetrahydrofolate. Tetrahydrofolate + 2 NADP+ <=> Folate + 2 NADPH + 2 H+ (R00940, EC 1.5.1.3). Catalysed by dihydrofolate reductase: LH390_03210.
- Dihydrofolate <=> Folate. Dihydrofolate + NADP+ <=> Folate + NADPH + H+ (R02236, EC 1.5.1.3). Catalysed by dihydrofolate reductase: LH390_03210.
- 4-Amino-5-hydroxymethyl-2-methylpyrimidine => 4-Amino-2-methyl-5-(phosphooxymethyl)pyrimidine. ATP + 4-Amino-5-hydroxymethyl-2-methylpyrimidine <=> ADP + 4-Amino-2-methyl-5-(phosphooxymethyl)pyrimidine (R03471, EC 2.7.1.49). Catalysed by hydroxymethylpyrimidine kinase / phosphomethylpyrimidine kinase / thiamine-phosphate diphosphorylase: LH390_05670.
- Enzyme N6-(dihydrolipoyl)lysine <=> Enzyme N6-(lipoyl)lysine. Enzyme N6-(dihydrolipoyl)lysine + NAD+ <=> Enzyme N6-(lipoyl)lysine + NADH + H+ (R07618, EC 1.8.1.4). Catalysed by dihydrolipoyl dehydrogenase: lpdA (LH390_01130).
- Pyridoxal <=> Pyridoxal phosphate. ATP + Pyridoxal <=> ADP + Pyridoxal phosphate (R00174, EC 2.7.1.35). Catalysed by pyridoxine kinase: pdxY (LH390_08140).
- L-Methionine => S-Adenosyl-L-methionine. Orthophosphate + Diphosphate + S-Adenosyl-L-methionine <=> ATP + L-Methionine + H2O (R00177, EC 2.5.1.6). Catalysed by S-adenosylmethionine synthetase: metK (LH390_06195).
- Nicotinamide => Nicotinate. Nicotinamide + H2O <=> Nicotinate + Ammonia (R01268, EC 3.5.1.19). Catalysed by nicotinamidase/pyrazinamidase: LH390_09175.
- Nicotinate => Nicotinate D-ribonucleotide. Nicotinate D-ribonucleotide + Diphosphate + ADP + Orthophosphate <=> Nicotinate + 5-Phospho-alpha-D-ribose 1-diphosphate + ATP + H2O + H+ (R01724, EC 6.3.4.21). Catalysed by nicotinate phosphoribosyltransferase: LH390_09270.
- Pyridoxine <=> Pyridoxine phosphate. ATP + Pyridoxine <=> ADP + Pyridoxine phosphate (R01909, EC 2.7.1.35). Catalysed by pyridoxine kinase: pdxY.
- L-Cysteine => [Enzyme]-S-sulfanylcysteine. [Enzyme]-cysteine + L-Cysteine <=> [Enzyme]-S-sulfanylcysteine + L-Alanine (R07460, EC 2.8.1.7). Catalysed by cysteine desulfurase: LH390_04830.
- Octanoic acid => [Lipoyl-carrier protein E2]-N6-octanoyl-L-lysine. ATP + Octanoic acid + Lipoyl-carrier protein E2 <=> [Lipoyl-carrier protein E2]-N6-octanoyl-L-lysine + AMP + Diphosphate (R12429, EC 6.3.1.20). Catalysed by lipoate---protein ligase: LH390_04095.
- 7,8-Dihydrobiopterin => Tetrahydrobiopterin. Tetrahydrobiopterin + NADP+ <=> 7,8-Dihydrobiopterin + NADPH + H+ (R11765, EC 1.5.1.3). Catalysed by dihydrofolate reductase: LH390_03210.
- THF-polyglutamate <=> THF-polyglutamate. ATP + THF-polyglutamate(n) + L-Glutamate <=> ADP + Orthophosphate + THF-polyglutamate(n+1) (R04241, EC 6.3.2.17). Catalysed by dihydrofolate synthase / folylpolyglutamate synthase: LH390_08585.

The pathway described above: Biosynthesis of cofactors - Corynebacterium uberis
KEGG pathway cuw01240
Class: Pathway map

[Modules complete in this genome]
- Tetrahydrofolate biosynthesis, GTP => THF (M00126)
- Adenine ribonucleotide biosynthesis, IMP => ADP,ATP (M00049)
- Pyrimidine ribonucleotide biosynthesis, UMP => UDP/UTP,CDP/CTP (M00052)
- C1-unit interconversion, prokaryotes (M00140)
- Coenzyme A biosynthesis, pantothenate => CoA (M00120)
- Lipoic acid biosynthesis, plants and bacteria, octanoyl-ACP => dihydrolipoyl-E2/H (M00881)
- Heme biosynthesis, bacteria, glutamyl-tRNA => coproporphyrin III => heme (M00926)
- Pyridoxal phosphate biosynthesis, R5P + glyceraldehyde-3P + glutamine => pyridoxal-P (M00916)
